Biosynthesis of secondary metabolites - Janthinobacterium rivuli (part 1 of 3)
KEGG pathway jri01110
Organism: Janthinobacterium rivuli (Prokaryotes > Bacteria > Betaproteobacteria > Janthinobacterium)
Genes are placed on KEGG's reference pathway by orthology. The organism may not use every step.
Class: Pathway map

## Valine/isoleucine biosynthesis, pyruvate => valine / 2-oxobutanoate => isoleucine (module M00019, complete in this genome)
1. Pyruvate <=> (S)-2-Acetolactate. (S)-2-Acetolactate + CO2 <=> 2 Pyruvate (R00226, EC 2.2.1.6). Catalysed by acetolactate synthase I/II/III large subunit: ilvB (P9875_04260), P9875_05675, P9875_21505; acetolactate synthase I/III small subunit: ilvN (P9875_21500).
2. (S)-2-Acetolactate <=> 3-Hydroxy-3-methyl-2-oxobutanoic acid (R05071, EC 1.1.1.86). Catalysed by ketol-acid reductoisomerase: ilvC (P9875_21495).
3. 3-Hydroxy-3-methyl-2-oxobutanoic acid <=> (R)-2,3-Dihydroxy-3-methylbutanoate. (R)-2,3-Dihydroxy-3-methylbutanoate + NADP+ <=> 3-Hydroxy-3-methyl-2-oxobutanoic acid + NADPH + H+ (R04440, EC 1.1.1.86). Catalysed by ketol-acid reductoisomerase: ilvC.
Alternative to steps 2-3: (S)-2-Acetolactate => (R)-2,3-Dihydroxy-3-methylbutanoate. (R)-2,3-Dihydroxy-3-methylbutanoate + NADP+ <=> (S)-2-Acetolactate + NADPH + H+ (R04439, EC 1.1.1.86). Catalysed by ketol-acid reductoisomerase: ilvC.
4. (R)-2,3-Dihydroxy-3-methylbutanoate <=> 3-Methyl-2-oxobutanoic acid. (R)-2,3-Dihydroxy-3-methylbutanoate <=> 3-Methyl-2-oxobutanoic acid + H2O (R04441, EC 4.2.1.9). Catalysed by dihydroxy-acid dehydratase: ilvD (P9875_24610).
5. 3-Methyl-2-oxobutanoic acid <=> L-Valine. L-Valine + 2-Oxoglutarate <=> 3-Methyl-2-oxobutanoic acid + L-Glutamate (R01214, EC 2.6.1.42). Catalysed by branched-chain amino acid aminotransferase: P9875_12955.
6. New starting compound: 2-Oxobutanoate <=> (S)-2-Aceto-2-hydroxybutanoate. Pyruvate + 2-Oxobutanoate <=> (S)-2-Aceto-2-hydroxybutanoate + CO2 (R08648, EC 2.2.1.6). Catalysed by acetolactate synthase I/II/III large subunit: ilvB, P9875_05675, P9875_21505; acetolactate synthase I/III small subunit: ilvN.
7. (S)-2-Aceto-2-hydroxybutanoate <=> (R)-3-Hydroxy-3-methyl-2-oxopentanoate (R05069, EC 1.1.1.86). Catalysed by ketol-acid reductoisomerase: ilvC.
8. (R)-3-Hydroxy-3-methyl-2-oxopentanoate <=> (R)-2,3-Dihydroxy-3-methylpentanoate. (R)-2,3-Dihydroxy-3-methylpentanoate + NADP+ <=> (R)-3-Hydroxy-3-methyl-2-oxopentanoate + NADPH + H+ (R05068, EC 1.1.1.86). Catalysed by ketol-acid reductoisomerase: ilvC.
9. (R)-2,3-Dihydroxy-3-methylpentanoate <=> (S)-3-Methyl-2-oxopentanoic acid. (R)-2,3-Dihydroxy-3-methylpentanoate <=> (S)-3-Methyl-2-oxopentanoic acid + H2O (R05070, EC 4.2.1.9). Catalysed by dihydroxy-acid dehydratase: ilvD.
10. (S)-3-Methyl-2-oxopentanoic acid <=> L-Isoleucine. L-Isoleucine + 2-Oxoglutarate <=> (S)-3-Methyl-2-oxopentanoic acid + L-Glutamate (R02199, EC 2.6.1.42). Catalysed by branched-chain amino acid aminotransferase: P9875_12955.

## Histidine biosynthesis, PRPP => histidine (module M00026, complete in this genome)
1. 5-Phospho-alpha-D-ribose 1-diphosphate <=> 1-(5-Phospho-D-ribosyl)-ATP. 1-(5-Phospho-D-ribosyl)-ATP + Diphosphate <=> ATP + 5-Phospho-alpha-D-ribose 1-diphosphate (R01071, EC 2.4.2.17). Catalysed by ATP phosphoribosyltransferase: hisG (P9875_00595); ATP phosphoribosyltransferase regulatory subunit: P9875_21930.
2. 1-(5-Phospho-D-ribosyl)-ATP <=> Phosphoribosyl-AMP. 1-(5-Phospho-D-ribosyl)-ATP + H2O <=> Phosphoribosyl-AMP + Diphosphate (R04035, EC 3.6.1.31). Catalysed by phosphoribosyl-ATP pyrophosphohydrolase: P9875_00550.
3. Phosphoribosyl-AMP <=> 5-(5-Phospho-D-ribosylaminoformimino)-1-(5-phosphoribosyl)-imidazole-4-carboxamide. Phosphoribosyl-AMP + H2O <=> 5-(5-Phospho-D-ribosylaminoformimino)-1-(5-phosphoribosyl)-imidazole-4-carboxamide (R04037, EC 3.5.4.19). Catalysed by phosphoribosyl-AMP cyclohydrolase: hisI (P9875_00555).
4. 5-(5-Phospho-D-ribosylaminoformimino)-1-(5-phosphoribosyl)-imidazole-4-carboxamide <=> N-(5'-Phospho-D-1'-ribulosylformimino)-5-amino-1-(5''-phospho-D-ribosyl)-4-imidazolecarboxamide (R04640, EC 5.3.1.16). Catalysed by phosphoribosylformimino-5-aminoimidazole carboxamide ribotide isomerase: hisA (P9875_00565).
5. N-(5'-Phospho-D-1'-ribulosylformimino)-5-amino-1-(5''-phospho-D-ribosyl)-4-imidazolecarboxamide <=> D-erythro-1-(Imidazol-4-yl)glycerol 3-phosphate. N-(5'-Phospho-D-1'-ribulosylformimino)-5-amino-1-(5''-phospho-D-ribosyl)-4-imidazolecarboxamide + L-Glutamine <=> D-erythro-1-(Imidazol-4-yl)glycerol 3-phosphate + 1-(5'-Phosphoribosyl)-5-amino-4-imidazolecarboxamide + L-Glutamate (R04558, EC 4.3.2.10). Catalysed by imidazole glycerol-phosphate synthase subunit HisF: hisF (P9875_00560), P9875_25325; imidazole glycerol-phosphate synthase subunit HisH: hisH (P9875_00570), hisH (P9875_25320).
6. D-erythro-1-(Imidazol-4-yl)glycerol 3-phosphate <=> 3-(Imidazol-4-yl)-2-oxopropyl phosphate. D-erythro-1-(Imidazol-4-yl)glycerol 3-phosphate <=> 3-(Imidazol-4-yl)-2-oxopropyl phosphate + H2O (R03457, EC 4.2.1.19). Catalysed by imidazoleglycerol-phosphate dehydratase: hisB (P9875_00575).
7. 3-(Imidazol-4-yl)-2-oxopropyl phosphate <=> L-Histidinol phosphate. L-Histidinol phosphate + 2-Oxoglutarate <=> 3-(Imidazol-4-yl)-2-oxopropyl phosphate + L-Glutamate (R03243, EC 2.6.1.9). Catalysed by histidinol-phosphate aminotransferase: hisC (P9875_00580), hisC (P9875_08110), hisC (P9875_10720).
8. L-Histidinol phosphate <=> L-Histidinol. L-Histidinol phosphate + H2O <=> L-Histidinol + Orthophosphate (R03013, EC 3.1.3.15). Catalysed by histidinol-phosphatase: P9875_27425.
9. L-Histidinol <=> L-Histidinal. L-Histidinol + NAD+ <=> L-Histidinal + NADH + H+ (R03012, EC 1.1.1.23). Catalysed by histidinol dehydrogenase: hisD (P9875_00590).
10. L-Histidinal <=> L-Histidine. L-Histidinal + H2O + NAD+ <=> L-Histidine + NADH + H+ (R01163, EC 1.1.1.23). Catalysed by histidinol dehydrogenase: hisD.

## Heme biosynthesis, plants and bacteria, glutamate => heme (module M00121, complete in this genome)
1. L-Glutamate <=> L-Glutamyl-tRNA(Glu). tRNA(Glu) + L-Glutamate + ATP <=> L-Glutamyl-tRNA(Glu) + Diphosphate + AMP (R05578, EC 6.1.1.17). Catalysed by glutamyl-tRNA synthetase: gltX (P9875_11200).
2. L-Glutamyl-tRNA(Glu) <=> (S)-4-Amino-5-oxopentanoate. L-Glutamyl-tRNA(Glu) + NADPH + H+ <=> (S)-4-Amino-5-oxopentanoate + tRNA(Glu) + NADP+ (R04109, EC 1.2.1.70). Catalysed by glutamyl-tRNA reductase: hemA (P9875_02055).
3. (S)-4-Amino-5-oxopentanoate <=> 5-Aminolevulinate. 5-Aminolevulinate <=> (S)-4-Amino-5-oxopentanoate (R02272, EC 5.4.3.8). Catalysed by glutamate-1-semialdehyde 2,1-aminomutase: hemL (P9875_26075).
4. 5-Aminolevulinate <=> Porphobilinogen. 2 5-Aminolevulinate <=> Porphobilinogen + 2 H2O (R00036, EC 4.2.1.24). Catalysed by porphobilinogen synthase: hemB (P9875_17190).
5. Porphobilinogen <=> Hydroxymethylbilane. 4 Porphobilinogen + H2O <=> Hydroxymethylbilane + 4 Ammonia (R00084, EC 2.5.1.61). Catalysed by hydroxymethylbilane synthase: hemC (P9875_10605).
6. Hydroxymethylbilane <=> Uroporphyrinogen III. Hydroxymethylbilane <=> Uroporphyrinogen III + H2O (R03165, EC 4.2.1.75). Catalysed by uroporphyrinogen-III synthase: P9875_10610.
7. Uroporphyrinogen III <=> Coproporphyrinogen III. Uroporphyrinogen III <=> Coproporphyrinogen III + 4 CO2 (R03197, EC 4.1.1.37). Catalysed by uroporphyrinogen decarboxylase: hemE (P9875_00500).
8. Coproporphyrinogen III <=> Protoporphyrinogen IX. Coproporphyrinogen III + Oxygen <=> Protoporphyrinogen IX + 2 CO2 + 2 H2O (R03220, EC 1.3.3.3). Catalysed by coproporphyrinogen III oxidase: hemF (P9875_25110). Alternatively: Coproporphyrinogen III + 2 S-Adenosyl-L-methionine <=> Protoporphyrinogen IX + 2 CO2 + 2 L-Methionine + 2 5'-Deoxyadenosine (R06895, EC 1.3.98.3). Catalysed by oxygen-independent coproporphyrinogen III oxidase: hemN (P9875_01165), P9875_14935.
9. Protoporphyrinogen IX => Protoporphyrin. Protoporphyrinogen IX + 3 Acceptor <=> Protoporphyrin + 3 Reduced acceptor (R12605, EC 1.3.99.-). Catalysed by protoporphyrinogen IX oxidase: P9875_27840.
10. Protoporphyrin <=> Heme. Protoporphyrin + Fe2+ <=> Heme + 2 H+ (R00310, EC 4.98.1.1). Catalysed by protoporphyrin/coproporphyrin ferrochelatase: hemH (P9875_27570).

## Riboflavin biosynthesis, plants and bacteria, GTP => riboflavin/FMN/FAD (module M00125, complete in this genome)
1. GTP <=> 2,5-Diamino-6-(5-phospho-D-ribosylamino)pyrimidin-4(3H)-one. GTP + 4 H2O <=> Formate + 2,5-Diamino-6-(5-phospho-D-ribosylamino)pyrimidin-4(3H)-one + 2 Orthophosphate (R00425, EC 3.5.4.25). Catalysed by GTP cyclohydrolase II: ribA (P9875_21260); 3,4-dihydroxy 2-butanone 4-phosphate synthase / GTP cyclohydrolase II: ribBA (P9875_09470).
2. 2,5-Diamino-6-(5-phospho-D-ribosylamino)pyrimidin-4(3H)-one <=> 5-Amino-6-(5'-phosphoribosylamino)uracil. 2,5-Diamino-6-(5-phospho-D-ribosylamino)pyrimidin-4(3H)-one + H2O <=> 5-Amino-6-(5'-phosphoribosylamino)uracil + Ammonia (R03459, EC 3.5.4.26). Catalysed by diaminohydroxyphosphoribosylaminopyrimidine deaminase / 5-amino-6-(5-phosphoribosylamino)uracil reductase: ribD (P9875_09450).
3. 5-Amino-6-(5'-phosphoribosylamino)uracil <=> 5-Amino-6-(5'-phospho-D-ribitylamino)uracil. 5-Amino-6-(5'-phospho-D-ribitylamino)uracil + NADP+ <=> 5-Amino-6-(5'-phosphoribosylamino)uracil + NADPH + H+ (R03458, EC 1.1.1.193). Catalysed by diaminohydroxyphosphoribosylaminopyrimidine deaminase / 5-amino-6-(5-phosphoribosylamino)uracil reductase: ribD.
4. 5-Amino-6-(5'-phospho-D-ribitylamino)uracil <=> 5-Amino-6-(1-D-ribitylamino)uracil. 5-Amino-6-(5'-phospho-D-ribitylamino)uracil + H2O <=> 5-Amino-6-(1-D-ribitylamino)uracil + Orthophosphate (R07280, EC 3.1.3.104). Catalysed by FMN hydrolase / 5-amino-6-(5-phospho-D-ribitylamino)uracil phosphatase: P9875_27915.
5. New starting compound: D-Ribulose 5-phosphate <=> L-3,4-Dihydroxybutan-2-one 4-phosphate. D-Ribulose 5-phosphate <=> L-3,4-Dihydroxybutan-2-one 4-phosphate + Formate (R07281, EC 4.1.99.12). Catalysed by 3,4-dihydroxy 2-butanone 4-phosphate synthase: ribB (P9875_20660); 3,4-dihydroxy 2-butanone 4-phosphate synthase / GTP cyclohydrolase II: ribBA.
6. 5-Amino-6-(1-D-ribitylamino)uracil + L-3,4-Dihydroxybutan-2-one 4-phosphate <=> 6,7-Dimethyl-8-(D-ribityl)lumazine. 5-Amino-6-(1-D-ribitylamino)uracil + L-3,4-Dihydroxybutan-2-one 4-phosphate <=> 6,7-Dimethyl-8-(D-ribityl)lumazine + 2 H2O + Orthophosphate (R04457, EC 2.5.1.78). Catalysed by 6,7-dimethyl-8-ribityllumazine synthase: ribH (P9875_09475).
7. 6,7-Dimethyl-8-(D-ribityl)lumazine <=> Riboflavin. 2 6,7-Dimethyl-8-(D-ribityl)lumazine <=> Riboflavin + 5-Amino-6-(1-D-ribitylamino)uracil (R00066, EC 2.5.1.9). Catalysed by riboflavin synthase: P9875_09455.
8. Riboflavin <=> FMN. ATP + Riboflavin <=> ADP + FMN (R00549, EC 2.7.1.26). Catalysed by riboflavin kinase / FMN adenylyltransferase: P9875_24155.
9. FMN <=> FAD. ATP + FMN <=> Diphosphate + FAD (R00161, EC 2.7.7.2). Catalysed by riboflavin kinase / FMN adenylyltransferase: P9875_24155.

## Ubiquinone biosynthesis, prokaryotes, chorismate (+ polyprenyl-PP) => ubiquinol (module M00117, complete in this genome)
1. Chorismate <=> 4-Hydroxybenzoate. 4-Hydroxybenzoate + Pyruvate <=> Chorismate (R01302, EC 4.1.3.40). Catalysed by chorismate lyase: P9875_26150.
2. 4-Hydroxybenzoate + all-trans-Polyprenyl diphosphate <=> 4-Hydroxy-3-polyprenylbenzoate. all-trans-Polyprenyl diphosphate + 4-Hydroxybenzoate <=> 4-Hydroxy-3-polyprenylbenzoate + Diphosphate (R05000, EC 2.5.1.39). Catalysed by 4-hydroxybenzoate polyprenyltransferase: ubiA (P9875_05380).
3. 4-Hydroxy-3-polyprenylbenzoate <=> 2-Polyprenylphenol. 2-Polyprenylphenol + CO2 <=> 4-Hydroxy-3-polyprenylbenzoate (R04985, EC 4.1.1.98). Catalysed by 4-hydroxy-3-polyprenylbenzoate decarboxylase: ubiD (P9875_09490); flavin prenyltransferase: P9875_00755.
4. 2-Polyprenylphenol <=> 2-Polyprenyl-6-hydroxyphenol. 2-Polyprenylphenol + NADPH + H+ + Oxygen <=> 2-Polyprenyl-6-hydroxyphenol + NADP+ + H2O (R08768, EC 1.14.13.240). Catalysed by 2-polyprenylphenol 6-hydroxylase: P9875_04465.
5. 2-Polyprenyl-6-hydroxyphenol <=> 2-Polyprenyl-6-methoxyphenol. 2-Polyprenyl-6-hydroxyphenol + S-Adenosyl-L-methionine <=> 2-Polyprenyl-6-methoxyphenol + S-Adenosyl-L-homocysteine (R08769, EC 2.1.1.222). Catalysed by 2-polyprenyl-6-hydroxyphenyl methylase / 3-demethylubiquinone-9 3-methyltransferase: ubiG (P9875_08070).
6. 2-Polyprenyl-6-methoxyphenol <=> 2-Methoxy-6-all-trans-polyprenyl-1,4-benzoquinol. 2-Polyprenyl-6-methoxyphenol + Oxygen <=> 2-Methoxy-6-all-trans-polyprenyl-1,4-benzoquinol + H2O (R12658, EC 1.14.13.-). Catalysed by 2-octaprenyl-6-methoxyphenol hydroxylase: P9875_28040.
7. 2-Methoxy-6-all-trans-polyprenyl-1,4-benzoquinol <=> 5-Methoxy-2-methyl-3-(all-trans-polyprenyl)benzene-1,4-diol. S-Adenosyl-L-methionine + 2-Methoxy-6-all-trans-polyprenyl-1,4-benzoquinol <=> S-Adenosyl-L-homocysteine + 5-Methoxy-2-methyl-3-(all-trans-polyprenyl)benzene-1,4-diol (R09737, EC 2.1.1.201). Catalysed by demethylmenaquinone methyltransferase / 2-methoxy-6-polyprenyl-1,4-benzoquinol methylase: ubiE (P9875_03730).
8. 5-Methoxy-2-methyl-3-(all-trans-polyprenyl)benzene-1,4-diol <=> 3-Demethylubiquinol. 5-Methoxy-2-methyl-3-(all-trans-polyprenyl)benzene-1,4-diol + Reduced acceptor + Oxygen <=> 3-Demethylubiquinol + Acceptor + H2O (R12067, EC 1.14.99.60). Catalysed by 3-demethoxyubiquinol 3-hydroxylase: coq7 (P9875_04975).
9. 3-Demethylubiquinol <=> Ubiquinol. S-Adenosyl-L-methionine + 3-Demethylubiquinol <=> S-Adenosyl-L-homocysteine + Ubiquinol (R12657, EC 2.1.1.64). Catalysed by 2-polyprenyl-6-hydroxyphenyl methylase / 3-demethylubiquinone-9 3-methyltransferase: ubiG.

## Ubiquinone biosynthesis, O2-independent, prokaryotes, chorismate (+ polyprenyl-PP) => ubiquinol (module M00989, complete in this genome)
1. Chorismate <=> 4-Hydroxybenzoate. Reaction R01302 (P9875_26150), as in step 1 of module M00117.
2. 4-Hydroxybenzoate + all-trans-Polyprenyl diphosphate <=> 4-Hydroxy-3-polyprenylbenzoate. Reaction R05000 (ubiA), as in step 2 of module M00117.
3. 4-Hydroxy-3-polyprenylbenzoate <=> 2-Polyprenylphenol. Reaction R04985 (ubiD, P9875_00755), as in step 3 of module M00117.
4. 2-Polyprenylphenol <=> 2-Polyprenyl-6-hydroxyphenol. 2-Polyprenylphenol + Prephenate + Acceptor <=> 2-Polyprenyl-6-hydroxyphenol + Phenylpyruvate + CO2 + Reduced acceptor (R13439, EC 1.97.1.15). Catalysed by 2-(all-trans-polyprenyl)phenol 6-hydroxylase (prephenate) UbiU: P9875_12045; 2-(all-trans-polyprenyl)phenol 6-hydroxylase (prephenate) UbiV: P9875_12050.
5. 2-Polyprenyl-6-hydroxyphenol <=> 2-Polyprenyl-6-methoxyphenol. Reaction R08769 (ubiG), as in step 5 of module M00117.
6. 2-Polyprenyl-6-methoxyphenol <=> 2-Methoxy-6-all-trans-polyprenyl-1,4-benzoquinol. 2-Polyprenyl-6-methoxyphenol + Prephenate + Acceptor <=> 2-Methoxy-6-all-trans-polyprenyl-1,4-benzoquinol + Phenylpyruvate + CO2 + Reduced acceptor (R13440, EC 1.97.1.15). Catalysed by 2-(all-trans-polyprenyl)phenol 6-hydroxylase (prephenate) UbiU: P9875_12045; 2-(all-trans-polyprenyl)phenol 6-hydroxylase (prephenate) UbiV: P9875_12050.
7. 2-Methoxy-6-all-trans-polyprenyl-1,4-benzoquinol <=> 5-Methoxy-2-methyl-3-(all-trans-polyprenyl)benzene-1,4-diol. Reaction R09737 (ubiE), as in step 7 of module M00117.
8. 5-Methoxy-2-methyl-3-(all-trans-polyprenyl)benzene-1,4-diol <=> 3-Demethylubiquinol. 5-Methoxy-2-methyl-3-(all-trans-polyprenyl)benzene-1,4-diol + Prephenate + Acceptor <=> 3-Demethylubiquinol + Phenylpyruvate + CO2 + Reduced acceptor (R13441, EC 1.97.1.15). Catalysed by 2-(all-trans-polyprenyl)phenol 6-hydroxylase (prephenate) UbiU: P9875_12045; 2-(all-trans-polyprenyl)phenol 6-hydroxylase (prephenate) UbiV: P9875_12050.
9. 3-Demethylubiquinol <=> Ubiquinol. Reaction R12657 (ubiG), as in step 9 of module M00117.

## Shikimate pathway, phosphoenolpyruvate + erythrose-4P => chorismate (module M00022, complete in this genome)
1. Phosphoenolpyruvate + D-Erythrose 4-phosphate <=> 2-Dehydro-3-deoxy-D-arabino-heptonate 7-phosphate. Phosphoenolpyruvate + D-Erythrose 4-phosphate + H2O <=> 2-Dehydro-3-deoxy-D-arabino-heptonate 7-phosphate + Orthophosphate (R01826, EC 2.5.1.54). Catalysed by 3-deoxy-7-phosphoheptulonate synthase: aroG (P9875_06675), P9875_25480.
2. 2-Dehydro-3-deoxy-D-arabino-heptonate 7-phosphate <=> 3-Dehydroquinate. 2-Dehydro-3-deoxy-D-arabino-heptonate 7-phosphate <=> 3-Dehydroquinate + Orthophosphate (R03083, EC 4.2.3.4). Catalysed by shikimate kinase / 3-dehydroquinate synthase: aroKB (P9875_03455).
3. 3-Dehydroquinate <=> 3-Dehydroshikimate. 3-Dehydroquinate <=> 3-Dehydroshikimate + H2O (R03084, EC 4.2.1.10). Catalysed by 3-dehydroquinate dehydratase II: aroQ (P9875_26175).
4. 3-Dehydroshikimate <=> Shikimate. Shikimate + NADP+ <=> 3-Dehydroshikimate + NADPH + H+ (R02413, EC 1.1.1.25). Catalysed by shikimate dehydrogenase: aroE (P9875_26135).
5. Shikimate <=> Shikimate 3-phosphate. ATP + Shikimate <=> ADP + Shikimate 3-phosphate (R02412, EC 2.7.1.71). Catalysed by shikimate kinase / 3-dehydroquinate synthase: aroKB.
6. Shikimate 3-phosphate <=> 5-O-(1-Carboxyvinyl)-3-phosphoshikimate. Phosphoenolpyruvate + Shikimate 3-phosphate <=> Orthophosphate + 5-O-(1-Carboxyvinyl)-3-phosphoshikimate (R03460, EC 2.5.1.19). Catalysed by 3-phosphoshikimate 1-carboxyvinyltransferase: aroA (P9875_08120).
7. 5-O-(1-Carboxyvinyl)-3-phosphoshikimate <=> Chorismate. 5-O-(1-Carboxyvinyl)-3-phosphoshikimate <=> Chorismate + Orthophosphate (R01714, EC 4.2.3.5). Catalysed by chorismate synthase: aroC (P9875_17890).

## Tryptophan biosynthesis, chorismate => tryptophan (module M00023, complete in this genome)
1. Chorismate <=> Anthranilate. Chorismate + Ammonia <=> Anthranilate + Pyruvate + H2O (R00985, EC 4.1.3.27). Catalysed by anthranilate synthase component I: trpE (P9875_04520); anthranilate synthase component II: P9875_04515. Alternatively: Chorismate + L-Glutamine <=> Anthranilate + Pyruvate + L-Glutamate (R00986, EC 4.1.3.27). Catalysed by anthranilate synthase component I: trpE; anthranilate synthase component II: P9875_04515.
2. Anthranilate <=> N-(5-Phospho-D-ribosyl)anthranilate. N-(5-Phospho-D-ribosyl)anthranilate + Diphosphate <=> Anthranilate + 5-Phospho-alpha-D-ribose 1-diphosphate (R01073, EC 2.4.2.18). Catalysed by anthranilate phosphoribosyltransferase: trpD (P9875_04510).
3. N-(5-Phospho-D-ribosyl)anthranilate <=> 1-(2-Carboxyphenylamino)-1-deoxy-D-ribulose 5-phosphate (R03509, EC 5.3.1.24). Catalysed by phosphoribosylanthranilate isomerase: P9875_12005, P9875_22800.
4. 1-(2-Carboxyphenylamino)-1-deoxy-D-ribulose 5-phosphate <=> Indoleglycerol phosphate. 1-(2-Carboxyphenylamino)-1-deoxy-D-ribulose 5-phosphate <=> Indoleglycerol phosphate + CO2 + H2O (R03508, EC 4.1.1.48). Catalysed by indole-3-glycerol phosphate synthase: trpC (P9875_04505).
5. Indoleglycerol phosphate <=> L-Tryptophan. L-Serine + Indoleglycerol phosphate <=> L-Tryptophan + D-Glyceraldehyde 3-phosphate + H2O (R02722, EC 4.2.1.20). Catalysed by tryptophan synthase alpha chain: trpA (P9875_22790); tryptophan synthase beta chain: trpB (P9875_22795).

## Glyoxylate cycle (module M00012, complete in this genome)
1. Acetyl-CoA + Oxaloacetate <=> Citrate. Citrate + CoA <=> Acetyl-CoA + H2O + Oxaloacetate (R00351, EC 2.3.3.1, 2.3.3.5). Catalysed by citrate synthase: P9875_15940, gltA (P9875_22115); 2-methylcitrate synthase: prpC (P9875_19175).
2. Citrate <=> cis-Aconitate. Citrate <=> cis-Aconitate + H2O (R01325, EC 4.2.1.3). Catalysed by aconitate hydratase: acnA (P9875_22165).
3. cis-Aconitate <=> Isocitrate. Isocitrate <=> cis-Aconitate + H2O (R01900, EC 4.2.1.3). Catalysed by aconitate hydratase: acnA.
4. Isocitrate <=> Glyoxylate. Isocitrate <=> Succinate + Glyoxylate (R00479, EC 4.1.3.1). Catalysed by isocitrate/methylisocitrate lyase: P9875_06900.
5. Acetyl-CoA + Glyoxylate <=> (S)-Malate. (S)-Malate + CoA <=> Acetyl-CoA + H2O + Glyoxylate (R00472, EC 2.3.3.9). Catalysed by malate synthase: aceB (P9875_17850).
6. (S)-Malate <=> Oxaloacetate. (S)-Malate + NAD+ <=> Oxaloacetate + NADH + H+ (R00342, EC 1.1.1.37). Catalysed by malate dehydrogenase: P9875_22150.

## Threonine biosynthesis, aspartate => homoserine => threonine (module M00018, complete in this genome)
1. L-Aspartate <=> 4-Phospho-L-aspartate. ATP + L-Aspartate <=> ADP + 4-Phospho-L-aspartate (R00480, EC 2.7.2.4). Catalysed by aspartate kinase: P9875_11725.
2. 4-Phospho-L-aspartate <=> L-Aspartate 4-semialdehyde. L-Aspartate 4-semialdehyde + Orthophosphate + NADP+ <=> 4-Phospho-L-aspartate + NADPH + H+ (R02291, EC 1.2.1.11). Catalysed by aspartate-semialdehyde dehydrogenase: asd (P9875_22815).
3. L-Aspartate 4-semialdehyde <=> L-Homoserine. L-Homoserine + NAD+ <=> L-Aspartate 4-semialdehyde + NADH + H+ (R01773, EC 1.1.1.3). Catalysed by homoserine dehydrogenase: P9875_22570. Alternatively: L-Homoserine + NADP+ <=> L-Aspartate 4-semialdehyde + NADPH + H+ (R01775, EC 1.1.1.3). Catalysed by homoserine dehydrogenase: P9875_22570.
4. L-Homoserine <=> O-Phospho-L-homoserine. ATP + L-Homoserine <=> ADP + O-Phospho-L-homoserine (R01771, EC 2.7.1.39). Catalysed by homoserine kinase type II: P9875_05190.
5. O-Phospho-L-homoserine <=> L-Threonine. O-Phospho-L-homoserine + H2O <=> L-Threonine + Orthophosphate (R01466, EC 4.2.3.1). Catalysed by threonine synthase: thrC (P9875_14985).

## Leucine biosynthesis, 2-oxoisovalerate => 2-oxoisocaproate (module M00432, complete in this genome)
1. 3-Methyl-2-oxobutanoic acid + Acetyl-CoA <=> alpha-Isopropylmalate. alpha-Isopropylmalate + CoA <=> Acetyl-CoA + 3-Methyl-2-oxobutanoic acid + H2O (R01213, EC 2.3.3.13). Catalysed by 2-isopropylmalate synthase: leuA (P9875_12775), P9875_21465.
2. alpha-Isopropylmalate <=> (2R,3S)-3-Isopropylmalate. alpha-Isopropylmalate <=> 2-Isopropylmaleate + H2O (R03968, EC 4.2.1.33). Catalysed by 3-isopropylmalate/(R)-2-methylmalate dehydratase large subunit: leuC (P9875_22835); 3-isopropylmalate/(R)-2-methylmalate dehydratase small subunit: leuD (P9875_22825). Then: (2R,3S)-3-Isopropylmalate <=> 2-Isopropylmaleate + H2O (R04001, EC 4.2.1.33). Catalysed by 3-isopropylmalate/(R)-2-methylmalate dehydratase large subunit: leuC; 3-isopropylmalate/(R)-2-methylmalate dehydratase small subunit: leuD.
3. (2R,3S)-3-Isopropylmalate => 4-Methyl-2-oxopentanoate. (2R,3S)-3-Isopropylmalate + NAD+ <=> (2S)-2-Isopropyl-3-oxosuccinate + NADH + H+ (R04426, EC 1.1.1.85). Catalysed by 3-isopropylmalate dehydrogenase: leuB (P9875_22820). Then: 4-Methyl-2-oxopentanoate + CO2 <=> (2S)-2-Isopropyl-3-oxosuccinate (R01652). Non-enzymatic.

## dTDP-L-Rha biosynthesis, Glc-1P => dTDP-L-Rha (module M00793, complete in this genome)
1. D-Glucose 1-phosphate <=> dTDP-glucose. dTTP + D-Glucose 1-phosphate <=> Diphosphate + dTDP-glucose (R02328, EC 2.7.7.24). Catalysed by glucose-1-phosphate thymidylyltransferase: rfbA (P9875_25235).
2. dTDP-glucose <=> dTDP-4-oxo-6-deoxy-D-glucose. dTDP-glucose <=> dTDP-4-oxo-6-deoxy-D-glucose + H2O (R06513, EC 4.2.1.46). Catalysed by dTDP-glucose 4,6-dehydratase: rfbB (P9875_25230).
3. dTDP-4-oxo-6-deoxy-D-glucose <=> dTDP-4-dehydro-beta-L-rhamnose (R06514, EC 5.1.3.13). Catalysed by dTDP-4-dehydrorhamnose 3,5-epimerase: P9875_03550, rfbC (P9875_25240).
4. dTDP-4-dehydro-beta-L-rhamnose <=> dTDP-L-rhamnose. dTDP-L-rhamnose + NADP+ <=> dTDP-4-dehydro-beta-L-rhamnose + NADPH + H+ (R02777, EC 1.1.1.133). Catalysed by dTDP-4-dehydrorhamnose reductase: rfbD (P9875_25245).

## Phenylalanine biosynthesis, chorismate => phenylpyruvate => phenylalanine (module M00024, complete in this genome)
1. Chorismate <=> Prephenate (R01715, EC 5.4.99.5). Catalysed by chorismate mutase / prephenate dehydratase: pheA (P9875_08105).
2. Prephenate <=> Phenylpyruvate. Prephenate <=> Phenylpyruvate + H2O + CO2 (R01373, EC 4.2.1.51). Catalysed by chorismate mutase / prephenate dehydratase: pheA.
3. Phenylpyruvate <=> L-Phenylalanine. L-Phenylalanine + 2-Oxoglutarate <=> Phenylpyruvate + L-Glutamate (R00694, EC 2.6.1.57, 2.6.1.9). Catalysed by histidinol-phosphate aminotransferase: hisC; aromatic-amino-acid transaminase: P9875_21835.

## Cysteine biosynthesis, serine => cysteine (module M00021, complete in this genome)
1. L-Serine <=> O-Acetyl-L-serine. L-Serine + Acetyl-CoA <=> O-Acetyl-L-serine + CoA (R00586, EC 2.3.1.30). Catalysed by serine O-acetyltransferase: P9875_03985, cysE (P9875_11620), P9875_12350.
2. O-Acetyl-L-serine + Hydrogen sulfide <=> L-Cysteine. O-Acetyl-L-serine + Hydrogen sulfide <=> L-Cysteine + Acetate (R00897, EC 2.5.1.47). Catalysed by cysteine synthase: cysK (P9875_27200).

## C5 isoprenoid biosynthesis, non-mevalonate pathway (module M00096, partly present)
1. D-Glyceraldehyde 3-phosphate + Pyruvate <=> 1-Deoxy-D-xylulose 5-phosphate. Pyruvate + D-Glyceraldehyde 3-phosphate <=> 1-Deoxy-D-xylulose 5-phosphate + CO2 (R05636, EC 2.2.1.7). Catalysed by 1-deoxy-D-xylulose-5-phosphate synthase: dxs (P9875_05245).
2. 1-Deoxy-D-xylulose 5-phosphate <=> 2-C-Methyl-D-erythritol 4-phosphate. 2-C-Methyl-D-erythritol 4-phosphate + NADP+ <=> 1-Deoxy-D-xylulose 5-phosphate + NADPH + H+ (R05688, EC 1.1.1.267). Catalysed by 1-deoxy-D-xylulose-5-phosphate reductoisomerase: ispC (P9875_13930).
3. 2-C-Methyl-D-erythritol 4-phosphate <=> 4-(Cytidine 5'-diphospho)-2-C-methyl-D-erythritol. 2-C-Methyl-D-erythritol 4-phosphate + CTP <=> 4-(Cytidine 5'-diphospho)-2-C-methyl-D-erythritol + Diphosphate (R05633, EC 2.7.7.60). Catalysed by 2-C-methyl-D-erythritol 4-phosphate cytidylyltransferase: ispD (P9875_21310).
4. 4-(Cytidine 5'-diphospho)-2-C-methyl-D-erythritol <=> 2-Phospho-4-(cytidine 5'-diphospho)-2-C-methyl-D-erythritol. 4-(Cytidine 5'-diphospho)-2-C-methyl-D-erythritol + ATP <=> 2-Phospho-4-(cytidine 5'-diphospho)-2-C-methyl-D-erythritol + ADP (R05634, EC 2.7.1.148). Catalysed by 4-diphosphocytidyl-2-C-methyl-D-erythritol kinase: ispE (P9875_03515).
5. 2-Phospho-4-(cytidine 5'-diphospho)-2-C-methyl-D-erythritol <=> 2-C-Methyl-D-erythritol 2,4-cyclodiphosphate. 2-Phospho-4-(cytidine 5'-diphospho)-2-C-methyl-D-erythritol <=> 2-C-Methyl-D-erythritol 2,4-cyclodiphosphate + CMP (R05637, EC 4.6.1.12). Catalysed by 2-C-methyl-D-erythritol 2,4-cyclodiphosphate synthase: ispF (P9875_21305).
